ROS detoxification in Enterococcus faecium E0333
Subsystem of AGORA2 Enterococcus faecium E0333, a genome-scale metabolic model of Enterococcus faecium E0333, version 2.01. It holds 3 reactions and 3 genes.

1. Superoxide Dismutase, EC 1.15.1.1
   2 H+ + 2 superoxide -> Hydrogen peroxide + O2  (cytosol)
   Genes: OGG_RS13775

2. hydrogen peroxide reductase (thioredoxin), EC 1.11.1.7
   Hydrogen peroxide + Reduced thioredoxin -> 2 H2O + Oxidized thioredoxin  (cytosol)
   Genes: OGG_RS10730

3. Hydrogen-Peroxide:Hydrogen-Peroxide Oxidoreductase Ec:1.11.1.6
   2 Hydrogen peroxide -> 2 H2O + O2  (cytosol)
   Genes: OGG_RS11850